# Naphthalene degradation - Acinetobacter sp. LF10
KEGG pathway aclf00626
Organism: Acinetobacter sp. LF10 (Prokaryotes > Bacteria > other Gammaproteobacteria > Acinetobacter)
Derived from the reference map by orthology, which does not show that the pathway is active here.
Only part of this genome's gene assignments is listed here.
Class: Metabolism > Xenobiotics biodegradation and metabolism

[Reactions]
- 1-Hydroxymethylnaphthalene => 1-Naphthaldehyde. 1-Hydroxymethylnaphthalene + NAD+ <=> 1-Naphthaldehyde + NADH + H+ (R06917, EC 1.1.1.1). Catalysed by S-(hydroxymethyl)glutathione dehydrogenase / alcohol dehydrogenase: ACN19N_15905.
- (2-Naphthyl)methanol => 2-Naphthaldehyde. (2-Naphthyl)methanol + NAD+ <=> 2-Naphthaldehyde + NADH + H+ (R06927, EC 1.1.1.1). Catalysed by S-(hydroxymethyl)glutathione dehydrogenase / alcohol dehydrogenase: ACN19N_15905.
